One subsystem of SRR9220159.asm1 (Gibbons-Lab/2021_microbiome_course_data), a genome-scale metabolic model of an organism or community that the file does not name: 15 reactions and 23 genes.
The model file names no subsystems; reactions are grouped by the subsystem or pathway that their identifiers have in BiGG, VMH, KEGG or MetaCyc, so a group may be only a fragment of its pathway.

- Butanol + NADP+ -> Butanal + H+ + NADPH in the cytosol. Alcohol dehydrogenase (butanol) NADP depnedent (EC 1.1.1.-, 1.1.1.1, 1.1.1.188, 1.1.1.2, 1.1.1.21), encoded by k141_231_11.
- Butanal + H+ + NADH <-> 1-Butanol + NAD+ in the cytosol. Butanol synthase (EC 1.1.1.-), encoded by k141_100_48 or k141_206_69 or k141_215_20 or k141_231_11 or k141_235_29 or k141_68_6.
- Butanal + H+ + NADPH -> 1-Butanol + NADP+ in the cytosol. Butanol synthase (NADPH) (EC 1.1.1.-, 1.1.1.1, 1.1.1.188, 1.1.1.2, 1.1.1.21), encoded by k141_231_11 or k141_94_33.
- (R)-3-Hydroxybutanoate + NAD+ <-> Acetoacetate + H+ + NADH in the cytosol. 3-HYDROXYBUTYRATE-DEHYDROGENASE-RXN (EC 1.1.1.30), encoded by k141_42_100.
- Butanoyl-CoA + H+ + NADPH -> Butanal + CoA + NADP+ in the cytosol. BNOCA, encoded by k141_231_11.
- Butanoyl-CoA + H+ + NADH -> Butanal + CoA + NAD+ in the cytosol. Butyryl-coA reductase (NADH) (EC 1.2.1.10, 1.2.1.57, 1.2.1.87), encoded by k141_231_11.
- R R 2 3 Butanediol + NAD+ <-> R Acetoin + H+ + NADH in the cytosol. R R  butanediol dehydrogenase (EC 1.1.1.4), encoded by k141_253_24 or k141_258_23 or k141_54_44 or k141_68_8 or k141_87_23.
- R Acetoin + NAD+ -> Diacetyl + H+ + NADH in the cytosol. Acetoin dehydrogenase (EC 1.1.1.303), encoded by k141_100_48 or k141_42_100.
- Diacetyl + NADH + H+ -> R Acetoin + NAD+ in the cytosol. ACTD_1, encoded by k141_47_48.
- R Acetoin + NADP+ -> Diacetyl + H+ + NADPH in the cytosol. Acetoin dehydrogenase, encoded by k141_100_48 or k141_42_100.
- Diacetyl + NADH + H+ -> S-acetoin + NAD+ in the cytosol. SAOR, encoded by k141_47_48.
- Acetaldehyde + Acetyl-CoA + H+ + NADH <-> S-acetoin + CoA + NAD+ in the cytosol. AAAN, encoded by k141_235_112.
- Acetoacetyl-CoA + H+ + NADPH <-> (S)-3-Hydroxybutanoyl-CoA + NADP+ in the cytosol. 3-Hydroxybutanoyl-CoA:NADP+ oxidoreductase (EC 1.1.1.157, 1.1.1.35), encoded by k141_262_7.
- CO2 + H2O <-> H+ + Bicarbonate in the cytosol. HCO3 equilibration reaction (EC 4.2.1.1), encoded by k141_234_11 or k141_253_189 or k141_60_149 (can also be spontaneous).
- Hydroxymethylglutaryl CoA -> Acetoacetate + Acetyl-CoA in the cytosol. HMGL_2, encoded by k141_113_76 or k141_201_96 or k141_262_8 or k141_262_9.

Subsystem: Butanoate metabolism